Organism: Rattus norvegicus
Category: Metabolic

Summary
A triglyceride (TG, triacylglycerol, TAG, or triacylglyceride) is an ester derived from glycerol and three fatty acids. Triglycerides are the main constituents of body fat in humans and other animals, as well as vegetable fat. They are also present in the blood to enable the bidirectional transference of adipose fat and blood glucose from the liver, and are a major component of human skin oils (Wikipedia). De novo biosynthesis of triglycerides is also known as the phosphatidic acid pathway, and it is mainly associated with the liver and adipose tissue. All membrane-localized enzymes are coloured dark green in the image. First, dihydroxyacetone phosphate (or glycerone phosphate) from glycolysis is used by the cytosolic enzyme glycerol-3-phosphate dehydrogenase [NAD(+)] to synthesize sn-glycerol 3-phosphate. Second, the mitochondrial outer membrane enzyme glycerol-3-phosphate acyltransferase esterifies an acyl-group to the sn-1 position of sn-glycerol 3-phosphate to form 1-acyl-sn-glycerol 3-phosphate (lysophosphatidic acid or LPA). The next three steps are localized to the endoplasmic reticulum membrane. The enzyme 1-acyl-sn-glycerol-3-phosphate acyltransferase converts LPA into phosphatidic acid (1,2-diacyl-sn-glycerol 3-phosphate) by esterifying an acyl-group to the sn-2 position of the glycerol backbone. Next, magnesium-dependent phosphatidate phosphatase catalyzes the conversion of phosphatidic acid into diacylglycerol. Last, the enzyme diacylglycerol O-acyltransferase synthesizes triacylglycerol from diacylglycerol and a fatty acyl-CoA.

Proteins
Glycerol-3-phosphate dehydrogenase [NAD(+)] (Gpd1l, D3ZAP9); Glycerol-3-phosphate acyltransferase 2, mitochondrial (Gpat2, D3ZI76); 1-acylglycerol-3-phosphate O-acyltransferase 1; Lipin 2; Diacylglycerol O-acyltransferase 1 (Dgat1, Q9ERM3)

Metabolites
Anteisotridecanoyl-CoA; Coenzyme A; DG(19:0/21:0/0:0); Dihydroxyacetone phosphate; Glycerol 3-phosphate; Heneicosanoyl-CoA; Hydrogen Ion; LPA(19:0/0:0); NAD; NADH; Nonadecanoyl-CoA; PA(19:0/21:0); Phosphate; TG(19:0/21:0/a-13:0); Water

Reactions
1. NADH + Dihydroxyacetone phosphate + Hydrogen Ion => NAD + Glycerol 3-phosphate; catalyst: Glycerol-3-phosphate dehydrogenase [NAD(+)], cytoplasmic (Gpd1l)
2. Nonadecanoyl-CoA + Glycerol 3-phosphate => Coenzyme A + LPA(19:0/0:0); catalyst: Glycerol-3-phosphate acyltransferase 2, mitochondrial (Gpat2)
3. Transport: LPA(19:0/0:0) [Mitochondrial Outer Membrane] => LPA(19:0/0:0) [Endoplasmic Reticulum Membrane]
4. Heneicosanoyl-CoA + LPA(19:0/0:0) => Coenzyme A + PA(19:0/21:0); catalyst: 1-acylglycerol-3-phosphate O-acyltransferase 1
5. Water + PA(19:0/21:0) => DG(19:0/21:0/0:0) + Phosphate; catalyst: Lipin 2
6. Anteisotridecanoyl-CoA + DG(19:0/21:0/0:0) => Coenzyme A + TG(19:0/21:0/a-13:0); catalyst: Diacylglycerol O-acyltransferase (Dgat1)

Linked pathways
Glycolysis via Dihydroxyacetone phosphate

Pathway: De Novo Triacylglycerol Biosynthesis TG(19:0/21:0/a-13:0) (SMP0105229, PW106270)